# Cardiolipin Biosynthesis CL(12:0/15:0/16:1(11Z)/25:0) (PW006871)

Organism: Saccharomyces cerevisiae S288C
Source: YMDB

## Proteins
Probable 1-acyl-sn-glycerol-3-phosphate acyltransferase (SLC1, YDL052C, P33333); Glycerol-3-phosphate O-acyltransferase 1 (GPT1, YBL011W, P32784); Glycerol-3-phosphate O-acyltransferase 2 (GPT2, YKR067W, P36148); Lysophospholipid acyltransferase (ALE1, YOR175C, Q08548); CDP-diacylglycerol--glycerol-3-phosphate 3-phosphatidyltransferase (PGS1, YCL004W, P25578); Phosphatidate cytidylyltransferase (CDS1, YBR029C, P38221); Cardiolipin synthase (CRD1, YDL142C, Q07560); Lipase 5 (TGL5, YOR081C, Q12043); Lipase 4 (TGL4, YKR089C, P36165); Phosphatidylglycerophosphatase GEP4, mitochondrial (GEP4, YHR100C, P38812); Taz1p (N1NWI7); Cld1p (N1P9W4); Mitochondrial distribution and morphology protein 35 (MDM35, YKL053C-A, O60200); Mitochondrial distribution and morphology protein 10 (MDM10, YAL010C, P18409); Maintenance of mitochondrial morphology protein 1 (MMM1, YLL006W, P41800); Mitochondrial distribution and morphology protein 34 (MDM34, YGL219C, P53083); Phosphatidate cytidylyltransferase, mitochondrial (TAM41, YGR046W, P53230); Protein UPS1, mitochondrial (UPS1, YLR193C, Q05776); Lysophosphatidic acid:oleoyl-CoA acyltransferase 1 (LOA1, YPR139C, Q06508); Mitochondrial distribution and morphology protein 12 (MDM12, YOL009C, Q92328)

## Metabolites
Coenzyme A; Glycerol 3-phosphate; Pyrophosphate; LPA(16:0/0:0); Cytidine triphosphate; Palmityl-CoA; Dihydroxyacetone phosphate; Cytidine monophosphate; NADPH; NADP; hexadec-2-enoyl-CoA; palmitoyl-CoA; hydron; water; phosphate; PA(16:0/16:1(9Z)); CL(12:0/15:0/16:1(11Z)/25:0); 1-MLCL(0:0/16:0/16:0/16:0); 2-MLCL(16:0/16:0/16:0/0:0); CDP-DG(12:0/15:0); CDP-DG(16:1(11Z)/25:0); PA(12:0/15:0); PGP(16:0/16:0); PG(16:0/16:0); Glycerone phosphate

## Reactions of these enzymes among the pathway's metabolites
1. PA(12:0/15:0) + Hydrogen Ion + Cytidine triphosphate => Pyrophosphate + CDP-DG(12:0/15:0); enzyme: Phosphatidate cytidylyltransferase (CDS1), Phosphatidate cytidylyltransferase, mitochondrial (TAM41)
2. CDP-DG(12:0/15:0) + Glycerol 3-phosphate => PGP(16:0/16:0) + Hydrogen Ion + Cytidine monophosphate; enzyme: CDP-diacylglycerol--glycerol-3-phosphate 3-phosphatidyltransferase (PGS1)
3. PGP(16:0/16:0) + water => phosphate + PG(16:0/16:0); enzyme: Phosphatidylglycerophosphatase GEP4, mitochondrial (GEP4)
4. PG(16:0/16:0) + CDP-DG(16:1(11Z)/25:0) => Cytidine monophosphate + Hydrogen Ion + CL(12:0/15:0/16:1(11Z)/25:0); enzyme: Cardiolipin synthase (CRD1)
5. CL(12:0/15:0/16:1(11Z)/25:0) => 1-MLCL(0:0/16:0/16:0/16:0); enzyme: Cld1p (N1P9W4)
6. 2-MLCL(16:0/16:0/16:0/0:0) => CL(12:0/15:0/16:1(11Z)/25:0); enzyme: Taz1p (N1NWI7)